One subsystem of GCF_964242455.1 (pascalaldo/bigg_models_data), a genome-scale metabolic model of an organism or community that the file does not name: 4 reactions and 4 genes.
The model file names no subsystems; reactions are grouped by the subsystem or pathway that their identifiers have in BiGG, VMH, KEGG or MetaCyc, so a group may be only a fragment of its pathway.

1. Anthranilate synthase 2, EC 4.1.3.27
   Chorismate + Ammonium -> Anthranilate + H2O + H+ + Pyruvate  (cytosol)
   Genes: CLOINNGCF_964242455_06535 and CLOINNGCF_964242455_06540

2. ARNO
   L-Arogenate + NAD+ -> CO2 + H+ + NADH + L-Tyrosine  (cytosol)
   Genes: CLOINNGCF_964242455_09850

3. L-Arogenate hydro-lyase, EC 4.2.1.51, 4.2.1.91
   L-Arogenate -> CO2 + H2O + L-Phenylalanine  (cytosol)
   Genes: CLOINNGCF_964242455_09825

4. C4HP
   3-(4-Hydroxyphenyl)pyruvate + H+ <-> 4-Hydroxyphenylacetaldehyde + CO2  (cytosol)

Genes: CLOINNGCF_964242455_06535, CLOINNGCF_964242455_06540, CLOINNGCF_964242455_09850, CLOINNGCF_964242455_09825

Subsystem: Phenylalanine, tyrosine and tryptophan biosynthesis